Exchange and demand reactions in Carica papaya
Subsystem of Carica_papaya_SEED_model (dengxiao01/model_contorl), a genome-scale metabolic model of Carica papaya. It holds 18 reactions.

Boundary reactions, mitochondria_0, both ways: S-Adenosyl-4-methylthio-2-oxobutanoate; S-Adenosyl-4-methylthio-2-oxobutanoate.

Boundary reactions, extracellular_0, both ways: K+; Sulfate; H2O; CO2; O2; Urea; H+; Cl-; Nitrite; Nitrate; Phosphate; Sucrose; NH3; CO; hn.

Boundary reactions, cytosol_0, both ways: Biomass.